Cardiolipin Biosynthesis CL(8:0/11:0/16:0/i-18:0) (SMP0226686)

Organism: Homo sapiens
Category: Metabolite Pathway / Metabolic

Summary
Cardiolipin (CL) is an important component of the inner mitochondrial membrane where it constitutes about 20% of the total lipid composition. It is essential for the optimal function of numerous enzymes that are involved in mitochondrial energy metabolism (Wikipedia). Cardiolipin biosynthesis occurs mainly in the mitochondria, but there also exists an alternative synthesis route for CDP-diacylglycerol that takes place in the endoplasmic reticulum. This second route may supplement this pathway. All membrane-localized enzymes are coloured dark green in the image. First, dihydroxyacetone phosphate (or glycerone phosphate) from glycolysis is used by the cytosolic enzyme glycerol-3-phosphate dehydrogenase [NAD(+)] to synthesize sn-glycerol 3-phosphate. Second, the mitochondrial outer membrane enzyme glycerol-3-phosphate acyltransferase esterifies an acyl-group to the sn-1 position of sn-glycerol 3-phosphate to form 1-acyl-sn-glycerol 3-phosphate (lysophosphatidic acid or LPA). Third, the enzyme 1-acyl-sn-glycerol-3-phosphate acyltransferase converts LPA into phosphatidic acid (PA or 1,2-diacyl-sn-glycerol 3-phosphate) by esterifying an acyl-group to the sn-2 position of the glycerol backbone. PA is then transferred to the inner mitochondrial membrane to continue cardiolipin synthesis. Fourth, magnesium-dependent phosphatidate cytidylyltransferase catalyzes the conversion of PA into CDP-diacylglycerol. Fifth, CDP-diacylglycerol--glycerol-3-phosphate 3-phosphatidyltransferase synthesizes phosphatidylglycerophosphate (PGP). Sixth, phosphatidylglycerophosphatase and protein-tyrosine phosphatase dephosphorylates PGP to form phosphatidylglycerol (PG). Last, cardiolipin synthase catalyzes the synthesis of cardiolipin by transferring a phosphatidyl group from a second CDP-diacylglycerol to PG. It requires a divalent metal cation cofactor.

Reactions among these elements
1. Dihydroxyacetone phosphate + NADH => Glycerol 3-phosphate + NAD; enzyme: Glycerol-3-phosphate dehydrogenase [NAD(+)], cytoplasmic (GPD1)
2. Octanoyl-CoA + Glycerol 3-phosphate => Coenzyme A + LysoPA(8:0/0:0); enzyme: Glycerol-3-phosphate acyltransferase (GPAM)

Proteins
Glycerol-3-phosphate dehydrogenase [NAD(+)], cytoplasmic (GPD1, P21695); 1-Acyl-sn-glycerol-3-phosphate acyltransferase epsilon (AGPAT5, Q9NUQ2); Phosphatidate cytidylyltransferase 2 (CDS2, O95674); CDP-diacylglycerol--glycerol-3-phosphate 3-phosphatidyltransferase, mitochondrial (PGS1, Q32NB8); Phosphatidylglycerophosphatase and protein-tyrosine phosphatase 1 (PTPMT1, Q8WUK0); Cardiolipin synthase (CRLS1, Q9UJA2); Glycerol-3-phosphate acyltransferase

Genes in the diagram
GPAM

Metabolites
Coenzyme A; Cytidine monophosphate; Cytidine triphosphate; Dihydroxyacetone phosphate; Glycerol 3-phosphate; Hydrogen Ion; LysoPA(8:0/0:0); NAD; NADH; Octanoyl-CoA; PG(16:0/16:0); Phosphate; Pyrophosphate; Undecanoyl-CoA; Water

References
PMID 16678169, PMID 21173190, PMID 22409430, PMID 18238778, PMID 16460752, PMID 24549054, PMID 7772607, PMID 14702039, PMID 17974005